Cardiolipin Biosynthesis CL(a-13:0/18:2(9Z,11Z)/i-16:0/i-20:0) (SMP0043515, PW044419)

Organism: Homo sapiens
Category: Disease

Description
Cardiolipin (CL) is an important component of the inner mitochondrial membrane where it constitutes about 20% of the total lipid composition. It is essential for the optimal function of numerous enzymes that are involved in mitochondrial energy metabolism. (Wikipedia) Cardiolipin biosynthesis occurs mainly in the mitochondria, but there also exists an alternative synthesis route for CDP-diacylglycerol that takes place in the endoplasmic reticulum. This second route may supplement this pathway. All membrane-localized enzymes are coloured dark green in the image. First, dihydroxyacetone phosphate (or glycerone phosphate) from glycolysis is used by the cytosolic enzyme glycerol-3-phosphate dehydrogenase [NAD(+)] to synthesize sn-glycerol 3-phosphate. Second, the mitochondrial outer membrane enzyme glycerol-3-phosphate acyltransferase esterifies an acyl-group to the sn-1 position of sn-glycerol 3-phosphate to form 1-acyl-sn-glycerol 3-phosphate (lysophosphatidic acid or LPA). Third, the enzyme 1-acyl-sn-glycerol-3-phosphate acyltransferase converts LPA into phosphatidic acid (PA or 1,2-diacyl-sn-glycerol 3-phosphate) by esterifying an acyl-group to the sn-2 position of the glycerol backbone. PA is then transferred to the inner mitochondrial membrane to continue cardiolipin synthesis. Fourth, magnesium-dependent phosphatidate cytidylyltransferase catalyzes the conversion of PA into CDP-diacylglycerol. Fifth, CDP-diacylglycerol--glycerol-3-phosphate 3-phosphatidyltransferase synthesizes phosphatidylglycerophosphate (PGP). Sixth, phosphatidylglycerophosphatase and protein-tyrosine phosphatase dephosphorylates PGP to form phosphatidylglycerol (PG). Last, cardiolipin synthase catalyzes the synthesis of cardiolipin by transferring a phosphatidyl group from a second CDP-diacylglycerol to PG. It requires a divalent metal cation cofactor. Newly synthesized cardiolipins undergo remodeling, a process carried out by the enzyme tafazzin. A mutated tafazzin gene disrupts this post-synthetic remodeling and causes Barth syndrome (BTHS), an X-linked human disease (PMID: 16973164). BTHS patients seem to lack acyl specificity and consequently, many potential cardiolipin species can exist (PMID: 16226238).

Reactions
1. NADH + Dihydroxyacetone phosphate + Hydrogen Ion => NAD + Glycerol 3-phosphate; enzyme: Glycerol-3-phosphate dehydrogenase [NAD(+)], cytoplasmic (GPD1)
2. Anteisotridecanoyl-CoA + Glycerol 3-phosphate => Coenzyme A + LPA(a-13:0/0:0); enzyme: Glycerol-3-phosphate acyltransferase 1, mitochondrial (GPAM)
3. LPA(a-13:0/0:0) + (9Z,11Z)-Octadecadienoyl-CoA => Coenzyme A + PA(a-13:0/18:2(9Z,11Z)); enzyme: 1-acyl-sn-glycerol-3-phosphate acyltransferase epsilon (AGPAT5)
4. Cytidine triphosphate + PA(a-13:0/18:2(9Z,11Z)) => CDP-DG(a-13:0/18:2(9Z,11Z)) + Pyrophosphate; enzyme: Phosphatidate cytidylyltransferase 2 (CDS2); EC 2.7.7.41
5. CDP-DG(a-13:0/18:2(9Z,11Z)) + Glycerol 3-phosphate => Cytidine monophosphate + PGP(a-13:0/18:2(9Z,11Z)); enzyme: CDP-diacylglycerol--glycerol-3-phosphate 3-phosphatidyltransferase, mitochondrial (PGS1); EC 2.7.8.5
6. Water + PGP(a-13:0/18:2(9Z,11Z)) => PG(a-13:0/18:2(9Z,11Z)) + Phosphate; enzyme: Phosphatidylglycerophosphatase and protein-tyrosine phosphatase 1 (PTPMT1)
7. PG(a-13:0/18:2(9Z,11Z)) + CDP-DG(i-16:0/i-20:0) => Cytidine monophosphate + CL(a-13:0/18:2(9Z,11Z)/i-16:0/i-20:0); enzyme: Cardiolipin synthase (CRLS1)

Linked pathways
Glycolysis via Dihydroxyacetone phosphate

Proteins
Phosphatidate cytidylyltransferase 2 (CDS2, O95674); Cardiolipin synthase (CRLS1, Q9UJA2); CDP-diacylglycerol--glycerol-3-phosphate 3-phosphatidyltransferase, mitochondrial (PGS1, Q32NB8); Glycerol-3-phosphate acyltransferase 1, mitochondrial (GPAM, Q9HCL2); Glycerol-3-phosphate dehydrogenase [NAD(+)], cytoplasmic (GPD1, P21695); Phosphatidylglycerophosphatase and protein-tyrosine phosphatase 1 (PTPMT1, Q8WUK0); 1-acyl-sn-glycerol-3-phosphate acyltransferase epsilon (AGPAT5, Q9NUQ2)

Metabolites
(9Z,11Z)-Octadecadienoyl-CoA; Anteisotridecanoyl-CoA; CDP-DG(a-13:0/18:2(9Z,11Z)); CDP-DG(i-16:0/i-20:0); CL(a-13:0/18:2(9Z,11Z)/i-16:0/i-20:0); Coenzyme A; Cytidine monophosphate; Cytidine triphosphate; Dihydroxyacetone phosphate; Glycerol 3-phosphate; Hydrogen Ion; LPA(a-13:0/0:0); NAD; NADH; PA(a-13:0/18:2(9Z,11Z)); PG(a-13:0/18:2(9Z,11Z)); PGP(a-13:0/18:2(9Z,11Z)); Phosphate; Pyrophosphate; Water

References
PMID 16678169, PMID 21173190, PMID 22409430, PMID 18238778, PMID 16460752, PMID 24549054, PMID 7772607, PMID 14702039, PMID 17974005